Aminosugar metabolism in Streptococcus mutans ST1
Subsystem of AGORA2 Streptococcus mutans ST1, a genome-scale metabolic model of Streptococcus mutans ST1, version 2.01. It holds 14 reactions and 18 genes.

reaction | equation | compartment | EC | gene rule | PMID
ACGAMK: N-Acetylglucosamine Kinase | N-acetyl-D-glucosamine + ATP -> N-acetyl-D-glucosamine 6-phosphate(2-) + ADP + proton | cytosol | 2.7.1.59 | - | -
ACGAMPM: Phosphoacetylglucosamine Mutase | N-acetyl-D-glucosamine 6-phosphate(2-) <-> N-Acetyl-D-glucosamine 1-phosphate | cytosol | 5.4.2.3 | SMU83_RS00815 or I6L88_RS03340 [WP_002279978.1] | -
UAGDP: UDP-N-Acetylglucosamine Diphosphorylase | N-Acetyl-D-glucosamine 1-phosphate + proton + UTP -> Diphosphate + UDP-N-acetyl-alpha-D-glucosamine(2-) | cytosol | 2.7.7.23 | 857118.3.1871_5_4.peg | -
UAG2E: UDP-N-acetylglucosamine 2-epimerase | UDP-N-acetyl-alpha-D-glucosamine(2-) <-> UDP-N-acetyl-D-mannosamine | cytosol | 5.1.3.14 | SMU83_RS08625 or wecB [WP_002263104.1] | -
UACMAMAT: beta-1,4-N-acetylmannosaminyltransferase | UDP-N-acetyl-D-mannosamine + Undecaprenyl diphospho N-acetyl-glucosamine <-> N-Acetyl-beta-D-mannosaminyl-1,4-N-acetyl-D- glucosaminyldiphosphoundecaprenol + proton + UDP | cytosol | 2.4.1.187 | - | -
UAG2EMA: UDP-N-acetyl-D-glucosamine 2-epimerase (Hydrolysis) | Water + UDP-N-acetyl-alpha-D-glucosamine(2-) <-> N-acetyl-D-mannosamine + proton + UDP | cytosol | 3.2.1.183, 5.1.3.14, 5.1.3.7 | SMU83_RS08625 or wecB [WP_002263104.1] | -
ACNAMS: N-acetylneuraminate synthase | N-acetyl-D-mannosamine + Water + Phosphoenolpyruvate -> N-acetylneuraminate + hydrogenphosphate | cytosol | 2.5.1.56, 4.1.3.19 | WP_002270306.1 | -
UAG4E: UDP-N-Acetylglucosamine 4-Epimerase | UDP-N-acetyl-alpha-D-glucosamine(2-) <-> UDP-N-acetyl-D-galactosamine(2-) | cytosol | 5.1.3.7 | SMU83_RS03090 or WP_002262881.1 or SMU83_RS09310 | -
UAGCVT_r: UDP-N-acetylglucosamine 1-carboxyvinyltransferase (EC 2.5.1.7) | Phosphoenolpyruvate + UDP-N-acetyl-alpha-D-glucosamine(2-) <-> hydrogenphosphate + UDP-N-acetyl-3-O-(1-carboxyvinyl)-D-glucosamine | cytosol | 2.5.1.7 | WP_002266946.1 or SMU83_RS00705 or SMU83_RS07255 or WP_002351840.1 | -
AGDC: N-Acetylglucosamine-6-Phosphate Deacetylase | N-acetyl-D-glucosamine 6-phosphate(2-) + Water -> Acetate + D-Glucosamine 6-phosphate | cytosol | 3.5.1.25 | SMU83_RS04600 or WP_032537795.1 | -
G6PDA: Glucosamine-6-Phosphate Deaminase | D-Glucosamine 6-phosphate + Water -> D-Fructose 6-phosphate + Ammonium | cytosol | 3.5.99.6 | WP_002265393.1 or SMU83_RS08180 | -
GF6PTA: Glutamine-Fructose-6-Phosphate Transaminase | D-Fructose 6-phosphate + L-glutamine -> D-Glucosamine 6-phosphate + L-glutamate | cytosol | 2.6.1.16 | 857118.3.1113.peg | -
ACNAM9PL: N-Acetylneuraminate 9-Phosphate Pyruvate-Lyase (Pyruvate-Phosphorylating) | N-acetyl-D-mannosamine 6-phosphate(2-) + Water + Phosphoenolpyruvate -> N-Acetylneuraminate 9-phosphate + hydrogenphosphate | cytosol | 2.5.1.57 | WP_002270306.1 | -
G4E: UDPglucosamine 4-epimerase | UDP-glucosamine <-> UDP-galactosamine | cytosol | - | WP_002262881.1 or SMU83_RS03090 or SMU83_RS09310 | -